AGORA2 Bacillus cereus ISP3191: Heme synthesis
Organism: Bacillus cereus ISP3191
10 reactions and 16 genes.

- L-Glutamate 1-semialdehyde <=> 5-Amino-4-oxopentanoate in the cytosol. glutamate-1-semialdehyde aminotransferase (EC 5.4.3.8), encoded by IGW_RS21710 or IGW_RS02195.
- 2 5-Amino-4-oxopentanoate => 2 Water + proton + Porphobilinogen in the cytosol. Porphobilinogen Synthase (EC 4.2.1.24), encoded by IGW_RS02190.
- Water + 4 Porphobilinogen => Hydroxymethylbilane + 4 Ammonium in the cytosol. Hydroxymethylbilane Synthase (EC 2.5.1.61, 4.3.1.8), encoded by IGW_RS02180.
- Hydroxymethylbilane => Water + Uroporphyrinogen III in the cytosol. Uroporphyrinogen-Iii Synthase (EC 4.2.1.75), encoded by (IGW_RS13710 or WP_000992330.1 or IGW_RS02185) or (WP_000598114.1 or IGW_RS12810).
- 4 proton + Uroporphyrinogen III => 4 Carbon dioxide + Coproporphyrinogen III in the cytosol. Uroporphyrinogen Decarboxylase (Uroporphyrinogen Iii) (EC 4.1.1.37), encoded by IGW_RS18855.
- Coproporphyrinogen III + 2 proton + O2 => 2 Carbon dioxide + 2 Water + Protoporphyrinogen IX in the cytosol. Coproporphyrinogen Oxidase (O2 Required) (EC 1.3.3.3), encoded by IGW_RS02895.
- 3 O2 + 2 Protoporphyrinogen IX => 6 Water + 2 Protoporphyrin in the cytosol. protoporphyrin hydrolase (EC 1.3.3.4), encoded by IGW_RS12485 or IGW_RS18845.
- Fe2+ + Protoporphyrin => 2 proton + Protoheme in the cytosol. Ferrochelatase, Cytosol, encoded by IGW_RS18500 or IGW_RS18850.
- Farnesyl diphosphate + Water + Protoheme => Heme O + Diphosphate in the cytosol. Heme O synthase (EC 2.5.1.-), encoded by IGW_RS04810.
- UroporphyrinogenI + 4 proton => 4 Carbon dioxide + Coproporphyrinogen I in the cytosol. uroporphyrinogen decarboxylase (uroporphyrinogen I) (EC 4.1.1.37), encoded by IGW_RS18855.

Genes: IGW_RS02895, IGW_RS18500, IGW_RS18850, IGW_RS21710, IGW_RS02195, IGW_RS04810, IGW_RS02180, IGW_RS02190, IGW_RS12485, IGW_RS18845, IGW_RS13710, WP_000992330.1, IGW_RS02185, WP_000598114.1, IGW_RS12810, IGW_RS18855